A KEGG organism pathway
Organism: Mycobacterium tuberculosis variant bovis AF2122/97 (Prokaryotes > Bacteria > Actinomycetota > Mycobacterium)
Genes are placed on KEGG's reference pathway by orthology. The organism may not use every step.

[Reaction sequence 1]
1) D-Fructose 6-phosphate => D-Glucosamine 6-phosphate. L-Glutamine + D-Fructose 6-phosphate <=> L-Glutamate + D-Glucosamine 6-phosphate (R00768, EC 2.6.1.16). Catalysed by glutamine---fructose-6-phosphate transaminase (isomerizing): glmS (BQ2027_MB3466C).
2) D-Glucosamine 6-phosphate => alpha-D-Glucosamine 1-phosphate. alpha-D-Glucosamine 1-phosphate <=> D-Glucosamine 6-phosphate (R02060, EC 5.4.2.10). Catalysed by phosphoglucosamine mutase: mrsA (BQ2027_MB3471C).
3) alpha-D-Glucosamine 1-phosphate => N-Acetyl-alpha-D-glucosamine 1-phosphate. Acetyl-CoA + alpha-D-Glucosamine 1-phosphate <=> CoA + N-Acetyl-alpha-D-glucosamine 1-phosphate (R05332, EC 2.3.1.157). Catalysed by bifunctional UDP-N-acetylglucosamine pyrophosphorylase / glucosamine-1-phosphate N-acetyltransferase: glmU (BQ2027_MB1046C).
4) N-Acetyl-alpha-D-glucosamine 1-phosphate => UDP-N-acetyl-alpha-D-glucosamine. UTP + N-Acetyl-alpha-D-glucosamine 1-phosphate <=> Diphosphate + UDP-N-acetyl-alpha-D-glucosamine (R00416, EC 2.7.7.23). Catalysed by bifunctional UDP-N-acetylglucosamine pyrophosphorylase / glucosamine-1-phosphate N-acetyltransferase: glmU.
5) UDP-N-acetyl-alpha-D-glucosamine => UDP-N-acetyl-3-(1-carboxyvinyl)-D-glucosamine. Phosphoenolpyruvate + UDP-N-acetyl-alpha-D-glucosamine <=> UDP-N-acetyl-3-(1-carboxyvinyl)-D-glucosamine + Orthophosphate (R00660, EC 2.5.1.7). Catalysed by UDP-N-acetylglucosamine 1-carboxyvinyltransferase: murA (BQ2027_MB1348).
6) UDP-N-acetyl-3-(1-carboxyvinyl)-D-glucosamine => UDP-N-acetylmuramate. UDP-N-acetylmuramate + NAD+ <=> UDP-N-acetyl-3-(1-carboxyvinyl)-D-glucosamine + NADH + H+ (R03191, EC 1.3.1.98). Catalysed by UDP-N-acetylmuramate dehydrogenase: murB (BQ2027_MB0492). Alternatively: UDP-N-acetylmuramate + NADP+ <=> UDP-N-acetyl-3-(1-carboxyvinyl)-D-glucosamine + NADPH + H+ (R03192, EC 1.3.1.98). Catalysed by UDP-N-acetylmuramate dehydrogenase: murB.

[Reaction sequence 2]
1) alpha-D-Glucose => alpha-D-Glucose 6-phosphate. ATP + alpha-D-Glucose <=> ADP + alpha-D-Glucose 6-phosphate (R01786, EC 2.7.1.2). Catalysed by glucokinase: BQ2027_MB0669. Alternatively: Polyphosphate + alpha-D-Glucose <=> Polyphosphate + alpha-D-Glucose 6-phosphate (R02189, EC 2.7.1.63). Catalysed by polyphosphate glucokinase: ppgK (BQ2027_MB2721).
2) alpha-D-Glucose 6-phosphate => D-Glucose 1-phosphate. D-Glucose 1-phosphate <=> alpha-D-Glucose 6-phosphate (R00959, EC 5.4.2.2). Catalysed by phosphoglucomutase: pgmA (BQ2027_MB3095C).
3) D-Glucose 1-phosphate => UDP-glucose. UTP + D-Glucose 1-phosphate <=> Diphosphate + UDP-glucose (R00289, EC 2.7.7.9). Catalysed by UTP--glucose-1-phosphate uridylyltransferase: galU (BQ2027_MB1020).

[Reaction sequence 3]
1) D-Glucose 1-phosphate => dTDP-glucose. dTTP + D-Glucose 1-phosphate <=> Diphosphate + dTDP-glucose (R02328, EC 2.7.7.24). Catalysed by glucose-1-phosphate thymidylyltransferase: rmlA (BQ2027_MB0341).
2) dTDP-glucose => dTDP-4-oxo-6-deoxy-D-glucose. dTDP-glucose <=> dTDP-4-oxo-6-deoxy-D-glucose + H2O (R06513, EC 4.2.1.46). Catalysed by dTDP-glucose 4,6-dehydratase: rmlB1 (BQ2027_MB3493), rfbB (BQ2027_MB3813).
3) dTDP-4-oxo-6-deoxy-D-glucose <=> dTDP-4-dehydro-beta-L-rhamnose (R06514, EC 5.1.3.13). Catalysed by dTDP-4-dehydrorhamnose 3,5-epimerase: rmlC (BQ2027_MB3494).
4) dTDP-4-dehydro-beta-L-rhamnose => dTDP-L-rhamnose. dTDP-L-rhamnose + NADP+ <=> dTDP-4-dehydro-beta-L-rhamnose + NADPH + H+ (R02777, EC 1.1.1.133). Catalysed by dTDP-4-dehydrorhamnose reductase: rmlD (BQ2027_MB3294C).

[Reaction sequence 4]
1) D-Fructose 6-phosphate <=> D-Mannose 6-phosphate. D-Mannose 6-phosphate <=> D-Fructose 6-phosphate (R00772, EC 5.3.1.8). Catalysed by mannose-6-phosphate isomerase: manA (BQ2027_MB3283C).
2) D-Mannose 6-phosphate <=> D-Mannose 1-phosphate (R01818, EC 5.4.2.8). Catalysed by phosphomannomutase: pmma (BQ2027_MB3285C), pmmB (BQ2027_MB3336).
3) D-Mannose 1-phosphate => GDP-mannose. GTP + D-Mannose 1-phosphate <=> Diphosphate + GDP-mannose (R00885, EC 2.7.7.13). Catalysed by mannose-1-phosphate guanylyltransferase: manC (BQ2027_MB3292C).

[Reaction sequence 5]
1) alpha-D-Galactose => alpha-D-Galactose 1-phosphate. ATP + alpha-D-Galactose <=> ADP + alpha-D-Galactose 1-phosphate (R01092, EC 2.7.1.6). Catalysed by galactokinase: galK (BQ2027_MB0636).
2) alpha-D-Galactose 1-phosphate => UDP-alpha-D-galactose. UDP-glucose + alpha-D-Galactose 1-phosphate <=> D-Glucose 1-phosphate + UDP-alpha-D-galactose (R00955, EC 2.7.7.12). Catalysed by UDPglucose--hexose-1-phosphate uridylyltransferase: galT (BQ2027_MB0635).

[Reaction sequence 6]
1) UDP-glucose <=> UDP-alpha-D-galactose (R00291, EC 5.1.3.2). Catalysed by UDP-glucose 4-epimerase: galE2 (BQ2027_MB0513), rmlB2 (BQ2027_MB3497C), galE1 (BQ2027_MB3658C).
2) UDP-alpha-D-galactose <=> UDP-alpha-D-galactofuranose (R00505, EC 5.4.99.9). Catalysed by UDP-galactopyranose mutase: glf (BQ2027_MB3839C).

[Reaction sequence 7 (genes listed for only part of it)]
1) Sedoheptulose 7-phosphate <=> D-glycero-alpha-D-manno-Heptose 7-phosphate (R09769, EC 5.3.1.28). Catalysed by D-sedoheptulose 7-phosphate isomerase: gmhA (BQ2027_MB0117).
2) D-glycero-alpha-D-manno-Heptose 7-phosphate => D-glycero-alpha-D-manno-Heptose 1,7-bisphosphate. D-glycero-alpha-D-manno-Heptose 7-phosphate + ATP <=> D-glycero-alpha-D-manno-Heptose 1,7-bisphosphate + ADP (R09770, EC 2.7.1.168). Catalysed by D-glycero-alpha-D-manno-heptose-7-phosphate kinase: hdda (BQ2027_MB0119).
3) D-glycero-alpha-D-manno-Heptose 1,7-bisphosphate => D-glycero-alpha-D-manno-Heptose 1-phosphate. D-glycero-alpha-D-manno-Heptose 1,7-bisphosphate + H2O <=> D-glycero-alpha-D-manno-Heptose 1-phosphate + Orthophosphate (R09771, EC 3.1.3.83). Catalysed by D-glycero-D-manno-heptose 1,7-bisphosphate phosphatase: gmhb (BQ2027_MB0118).
4) D-glycero-alpha-D-manno-Heptose 1-phosphate => GDP-D-glycero-alpha-D-manno-heptose. Reaction R09772. No gene is listed for this step.

[Reaction sequence 8 (genes listed for only part of it)]
1) GDP-mannose => GDP-4-dehydro-6-deoxy-D-mannose. Reaction R00888. No gene is listed for this step.
2) GDP-4-dehydro-6-deoxy-D-mannose => GDP-6-deoxy-D-mannose. GDP-6-deoxy-D-mannose + NAD+ <=> GDP-4-dehydro-6-deoxy-D-mannose + NADH + H+ (R03397, EC 1.1.1.281). Catalysed by GDP-4-dehydro-6-deoxy-D-mannose reductase: gca (BQ2027_MB0116). Alternatively: GDP-6-deoxy-D-mannose + NADP+ <=> GDP-4-dehydro-6-deoxy-D-mannose + NADPH + H+ (R03399, EC 1.1.1.281). Catalysed by GDP-4-dehydro-6-deoxy-D-mannose reductase: gca.

[Further reactions]
Sedoheptulose 7-phosphate <=> D-glycero-beta-D-manno-Heptose 7-phosphate (R05645, EC 5.3.1.28). Catalysed by D-sedoheptulose 7-phosphate isomerase: gmhA.
D-glycero-beta-D-manno-Heptose 1,7-bisphosphate => D-glycero-beta-D-manno-Heptose 1-phosphate. D-glycero-beta-D-manno-Heptose 1,7-bisphosphate + H2O <=> D-glycero-beta-D-manno-Heptose 1-phosphate + Orthophosphate (R05647, EC 3.1.3.82). Catalysed by D-glycero-D-manno-heptose 1,7-bisphosphate phosphatase: gmhb.
dTDP-4-oxo-6-deoxy-D-glucose => dTDP-4-amino-4,6-dideoxy-D-galactose. dTDP-4-amino-4,6-dideoxy-D-galactose + 2-Oxoglutarate <=> dTDP-4-oxo-6-deoxy-D-glucose + L-Glutamate (R04438, EC 2.6.1.59). Catalysed by dTDP-4-amino-4,6-dideoxygalactose transaminase: BQ2027_MB1542C.
UDP-glucose => UDP-glucuronate. UDP-glucose + H2O + 2 NAD+ <=> UDP-glucuronate + 2 NADH + 2 H+ (R00286, EC 1.1.1.22). Catalysed by UDPglucose 6-dehydrogenase: udgA (BQ2027_MB0330).
D-Glucose 1-phosphate => ADP-glucose. ATP + D-Glucose 1-phosphate <=> Diphosphate + ADP-glucose (R00948, EC 2.7.7.27). Catalysed by glucose-1-phosphate adenylyltransferase: glgC (BQ2027_MB1245).
dTDP-6-deoxy-beta-L-talose <=> dTDP-L-rhamnose (R10279, EC 5.1.3.25). Catalysed by dTDP-L-rhamnose 4-epimerase: galE3 (BQ2027_MB0550).
alpha-D-Glucose 6-phosphate <=> D-Fructose 6-phosphate (R13199, EC 5.3.1.9). Catalysed by glucose-6-phosphate isomerase: pgi (BQ2027_MB0971C).
UDP-L-arabinose <=> UDP-L-arabinofuranose (R09009, EC 5.4.99.9). Catalysed by UDP-galactopyranose mutase: glf.

This pathway is Biosynthesis of nucleotide sugars - Mycobacterium tuberculosis variant bovis AF2122/97.
KEGG pathway mbo01250
Class: Pathway map

[Modules complete in this genome]
UDP-Glc biosynthesis, Glc => UDP-Glc (M00549)
UDP-Gal biosynthesis, Gal => UDP-Gal (M00554)
dTDP-L-Rha biosynthesis, Glc-1P => dTDP-L-Rha (M00793)
UDP-GlcNAc biosynthesis, prokaryotes, Fru-6P => UDP-GlcNAc (M00909)
UDP-MurNAc biosynthesis, Fru-6P => UDP-MurNAc (M00995)
UDP-Galf biosynthesis, UDP-Glc => UDP-Galf (M01004)
GDP-Man biosynthesis, Fru-6P => GDP-Man (M01000)
